Pichia pastoris GEM model (Ampholyt/ppa-yli-comparison): Galactose Metabolism
Organism: Komagataella pastoris
5 reactions.

1. alpha-D-glucoside glucohydrase, EC 3.2.1.20, 3.2.1.22
   H2O + D-Gal-alpha-1->6D-Glucose <=> D-Glucose + D-Galactose  (cytosol)

2. Galactosylglycerol galactohydrolase, EC 3.2.1.22
   H2O + Galactosylglycerol <=> Glycerol + D-Galactose  (cytosol)

3. UTP-glucose-1-phosphate uridylyltransferase
   H+ + UTP + alpha-D-Glucose 1-phosphate <=> Diphosphate + UDP-glucose  (cytosol)

4. UDPglucose 4-epimerase
   UDP-glucose <=> UDPgalactose  (cytosol)

5. phosphoglucomutase, EC 5.4.2.2, 5.4.2.5, 5.4.2.8
   alpha-D-Glucose 1-phosphate <=> alpha-D-Glucose 6-phosphate  (cytosol)